One subsystem of Gut microbiome atlas model msp_0172, a genome-scale metabolic model of Ruthenibacterium lactatiformans (metagenomic species pangenome msp_0172): 14 reactions.
The model file names no subsystems; reactions are grouped by the subsystem or pathway that their identifiers have in BiGG, VMH, KEGG or MetaCyc, so a group may be only a fragment of its pathway.

1. L-Glutamate:NADP+ oxidoreductase (deaminating), EC 1.4.1.3, 1.4.1.4
   NADPH + NH3 + 2-Oxoglutarate + H+ => H2O + NADP + L-Glutamate  (cytosol)

2. L-Glutamate:ammonia ligase (ADP-forming), EC 6.3.1.2
   ATP + NH3 + L-Glutamate => ADP + Phosphate + L-Glutamine + H+  (cytosol)

3. L-Glutamate:NADP+ oxidoreductase (transaminating), EC 1.4.1.13
   NADPH + 2-Oxoglutarate + L-Glutamine + H+ => NADP + 2 L-Glutamate  (cytosol)

4. L-Aspartate:2-oxoglutarate aminotransferase, EC 2.6.1.1
   2-Oxoglutarate + L-Aspartate <=> L-Glutamate + Oxaloacetate  (cytosol)

5. L-Glutamine amidohydrolase, EC 3.5.1.2, 3.5.1.38, 6.3.5.5
   H2O + L-Glutamine => NH3 + L-Glutamate  (cytosol)

6. L-aspartate:L-glutamine amido-ligase (AMP-forming), EC 6.3.5.4
   H2O + ATP + L-Aspartate + L-Glutamine => PPi + AMP + L-Glutamate + L-Asparagine  (cytosol)

7. L-Asparagine amidohydrolase, EC 3.5.1.1, 3.5.1.38
   H2O + L-Asparagine => NH3 + L-Aspartate  (cytosol)

8. L-Aspartic acid:oxygen oxidoreductase (deaminating), EC 1.4.3.2, 1.4.3.16
   H2O + O2 + L-Aspartate => NH3 + H2O2 + Oxaloacetate  (cytosol)

9. L-Aspartate:ammonia ligase (AMP-forming), EC 6.3.1.1
   ATP + NH3 + L-Aspartate => PPi + AMP + L-Asparagine  (cytosol)

10. L-Aspartate ammonia-lyase, EC 3.5.1.38, 4.3.1.1
   L-Aspartate => NH3 + Fumarate  (cytosol)

11. L-Aspartate racemase, EC 5.1.1.13
   L-Aspartate <=> D-Aspartate  (cytosol)

12. L-Citrulline:L-aspartate ligase (AMP-forming), EC 6.3.4.5
   ATP + L-Aspartate + Citrulline <=> PPi + AMP + L-Argininosuccinate  (cytosol)

13. N-(L-Argininosuccinate) arginie-lyase, EC 4.3.2.1
   L-Argininosuccinate => L-Arginine + Fumarate  (cytosol)

14. L-Glutamine:D-fructose-6-phosphate aminotransferase (hexose, EC 2.6.1.16
   L-Glutamine + D-fructose-6-phosphate => L-Glutamate + D-Glucosamine phosphate  (cytosol)

Subsystem: Alanine, aspartate and glutamate metabolism